Helicobacter_pylori_26695_SEED_model (dengxiao01/model_contorl): One carbon pool by folate
Organism: Helicobacter pylori 26695
3 reactions and 1 gene.
The model file names no subsystems; reactions are grouped by the subsystem or pathway that their identifiers have in BiGG, VMH, KEGG or MetaCyc, so a group may be only a fragment of its pathway.

- (6R)-5,10-methylene-5,6,7,8-tetrahydrofolate + H(+) + NADPH <=> (6S)-5-methyl-5,6,7,8-tetrahydrofolate + NADP(+) in the cytoplasm. mnxr145718c3 (EC 1.5.1.20, 1.5.1.53), no gene assigned. Rhea 19817, 19818; KEGG R01224; MetaNetX MNXR145718.
- 5-formyltetrahydrofolate + ATP => ADP + 5,10-methenyltetrahydrofolate + phosphate in the cytoplasm. mnxr153621c3 (EC 6.3.3.2), encoded by peg.752. Rhea 10488, 10489; KEGG R02301; MetaNetX MNXR153621.
- N(2)-formyl-N(1)-(5-phospho-beta-D-ribosyl)glycinamide + (6S)-5,6,7,8-tetrahydrofolate + H(+) <=> (6S)-10-formyltetrahydrofolate + N(1)-(5-phospho-beta-D-ribosyl)glycinamide in the cytoplasm. mnxr165700c3 (EC 2.1.2.2), no gene assigned. Rhea 15053, 15054; KEGG R04325; MetaNetX MNXR165700.